Gut microbiome atlas model msp_1783: Fatty acid biosynthesis
Organism: Fusobacterium periodonticum (metagenomic species pangenome msp_1783)
34 reactions.
The model file names no subsystems; reactions are grouped by the subsystem or pathway that their identifiers have in BiGG, VMH, KEGG or MetaCyc, so a group may be only a fragment of its pathway.

reaction | equation | compartment | EC | gene rule | PMID
rxn00533: Acetyl-CoA:carbon-dioxide ligase (ADP-forming) | ATP + Acetyl-CoA + H2CO3 <-> ADP + Phosphate + H+ + Malonyl-CoA | cytosol | 6.4.1.2 | - | -
rxn05465: malonyl-ACP:[acyl-carrier-protein] transferase | Malonyl-CoA + ACP <-> CoA + Malonyl-acyl-carrierprotein- | cytosol | 2.3.1.0, 2.3.1.39, 2.3.1.85, 2.3.1.86 | - | -
rxn05343: Octanoyl-[acyl-carrier protein]:malonyl-[acyl-carrier-protein] | H+ + Octanoyl-ACP + Malonyl-acyl-carrierprotein- -> CO2 + 3-oxodecanoyl-acp + ACP | cytosol | 2.3.1.41, 2.3.1.85, 2.3.1.86, 2.3.1.179, 2.3.1.180 | - | -
rxn05338: (3R)-3-Hydroxydecanoyl-[acyl-carrier-protein]:NADP+ oxidoreductase | NADPH + H+ + 3-oxodecanoyl-acp -> NADP + (R)-3-Hydroxydecanoyl-[acyl-carrier protein] | cytosol | 1.1.1.100, 2.3.1.85, 2.3.1.86 | - | -
rxn05333: (3R)-3-Hydroxybutanoyl-[acyl-carrier-protein] hydro-lyase | (R)-3-Hydroxydecanoyl-[acyl-carrier protein] <-> H2O + (2E)-Decenoyl-[acp] | cytosol | 2.3.1.85, 2.3.1.86, 4.2.1.58, 4.2.1.60, 4.2.1.61 | - | -
rxn05327: Decanoyl-[acyl-carrier protein]:malonyl-CoA | NADH + H+ + (2E)-Decenoyl-[acp] -> NAD + Decanoyl-ACP | cytosol | 1.3.1.9, 2.3.1.86 | - | -
rxn05348: Decanoyl-[acyl-carrier protein]:malonyl-[acyl-carrier-protein] | H+ + Decanoyl-ACP + Malonyl-acyl-carrierprotein- -> CO2 + 3-oxododecanoyl-acp + ACP | cytosol | 2.3.1.41, 2.3.1.85, 2.3.1.86, 2.3.1.179, 2.3.1.180 | - | -
rxn05340: (3R)-3-Hydroxydodecanoyl-[acyl-carrier-protein]:NADP+ oxidoreductase | NADPH + H+ + 3-oxododecanoyl-acp -> NADP + D-3-Hydroxydodecanoyl-[acp] | cytosol | 1.1.1.100, 2.3.1.85, 2.3.1.86 | - | -
rxn05331: (3R)-3-Hydroxybutanoyl-[acyl-carrier-protein] hydro-lyase | D-3-Hydroxydodecanoyl-[acp] <-> H2O + (2E)-Dodecenoyl-[acp] | cytosol | 2.3.1.85, 2.3.1.86, 4.2.1.58, 4.2.1.60, 4.2.1.61 | - | -
rxn05324: Dodecanoyl-[acyl-carrier protein]:malonyl-CoA | NADH + H+ + (2E)-Dodecenoyl-[acp] -> NAD + Dodecanoyl-ACP | cytosol | 1.3.1.9, 2.3.1.86 | - | -
rxn05345: dodecanoyl-[acyl-carrier-protein]:malonyl-[acyl-carrier-protein] | H+ + Dodecanoyl-ACP + Malonyl-acyl-carrierprotein- -> CO2 + 3-oxotetradecanoyl-acp + ACP | cytosol | 2.3.1.41, 2.3.1.85, 2.3.1.86, 2.3.1.179, 2.3.1.180 | - | -
rxn05342: (3R)-3-Hydroxytetradecanoyl-[acyl-carrier-protein]:NADP+ | NADPH + H+ + 3-oxotetradecanoyl-acp -> NADP + HMA | cytosol | 1.1.1.100, 2.3.1.85, 2.3.1.86 | - | -
rxn05335: (3R)-3-Hydroxypalmitoyl-[acyl-carrier-protein] hydro-lyase | HMA <-> H2O + (2E)-Tetradecenoyl-[acp] | cytosol | 2.3.1.85, 2.3.1.86, 4.2.1.61 | - | -
rxn05323: Tetradecanoyl-[acyl-carrier protein]:malonyl-CoA | NADH + H+ + (2E)-Tetradecenoyl-[acp] -> NAD + Myristoyl-ACP | cytosol | 1.3.1.9, 2.3.1.86 | - | -
rxn05344: Tetradecanoyl-[acyl-carrier protein]:malonyl-[acyl-carrier-protein] | H+ + Myristoyl-ACP + Malonyl-acyl-carrierprotein- -> CO2 + 3-oxohexadecanoyl-acp + ACP | cytosol | 2.3.1.41, 2.3.1.85, 2.3.1.86, 2.3.1.179, 2.3.1.180 | - | -
rxn05336: (3R)-3-Hydroxypalmitoyl-[acyl-carrier-protein]:NADP+ oxidoreductase | NADPH + H+ + 3-oxohexadecanoyl-acp -> NADP + R-3-hydroxypalmitoyl-acyl-carrierprotein- | cytosol | 1.1.1.100, 2.3.1.85, 2.3.1.86 | - | -
rxn05332: (3R)-3-Hydroxypalmitoyl-[acyl-carrier-protein] hydro-lyase | R-3-hydroxypalmitoyl-acyl-carrierprotein- <-> H2O + (2E)-Hexadecenoyl-[acp] | cytosol | 2.3.1.85, 2.3.1.86, 4.2.1.61 | - | -
rxn05328: Hexadecanoyl-[acyl-carrier protein]:malonyl-CoA | NADH + H+ + (2E)-Hexadecenoyl-[acp] -> NAD + hexadecanoyl-acp | cytosol | 1.3.1.9, 2.3.1.86 | - | -
rxn05346: butyryl-[acyl-carrier protein]:malonyl-[acyl-carrier-protein] | H+ + Butyryl-ACP + Malonyl-acyl-carrierprotein- -> CO2 + 3-Oxohexanoyl-[acp] + ACP | cytosol | 2.3.1.41, 2.3.1.85, 2.3.1.86, 2.3.1.179, 2.3.1.180 | - | -
rxn05337: (3R)-3-Hydroxyhexanoyl-[acyl-carrier-protein]:NADP+ oxidoreductase | NADPH + H+ + 3-Oxohexanoyl-[acp] -> NADP + D-3-Hydroxyhexanoyl-[acp] | cytosol | 1.1.1.100, 2.3.1.85, 2.3.1.86 | - | -
rxn05330: (3R)-3-Hydroxybutanoyl-[acyl-carrier-protein] hydro-lyase | D-3-Hydroxyhexanoyl-[acp] <-> H2O + (2E)-Hexenoyl-[acp] | cytosol | 2.3.1.85, 2.3.1.86, 4.2.1.58 | - | -
rxn05326: Hexanoyl-[acyl-carrier protein]:malonyl-CoA | NADH + H+ + (2E)-Hexenoyl-[acp] -> NAD + Hexanoyl-ACP | cytosol | 1.3.1.9, 2.3.1.86 | - | -
rxn05350: hexanoyl-[acyl-carrier protein]:malonyl-[acyl-carrier-protein] | H+ + Hexanoyl-ACP + Malonyl-acyl-carrierprotein- -> CO2 + 3-oxooctanoyl-acp + ACP | cytosol | 2.3.1.41, 2.3.1.85, 2.3.1.86, 2.3.1.179, 2.3.1.180 | - | -
rxn05341: (3R)-3-Hydroxyoctanoyl-[acyl-carrier-protein]:NADP+ oxidoreductase | NADPH + H+ + 3-oxooctanoyl-acp -> NADP + (R)-3-Hydroxyoctanoyl-[acyl-carrier protein] | cytosol | 1.1.1.100, 2.3.1.85, 2.3.1.86 | - | -
rxn05334: (3R)-3-Hydroxybutanoyl-[acyl-carrier-protein] hydro-lyase | (R)-3-Hydroxyoctanoyl-[acyl-carrier protein] <-> H2O + (2E)-Octenoyl-[acp] | cytosol | 2.3.1.85, 2.3.1.86, 4.2.1.58, 4.2.1.59, 4.2.1.61 | - | -
rxn05325: Octanoyl-[acyl-carrier protein]:malonyl-CoA | NADH + H+ + (2E)-Octenoyl-[acp] -> NAD + Octanoyl-ACP | cytosol | 1.3.1.9, 2.3.1.86 | - | -
rxn05347: Acyl-[acyl-carrier-protein]:malonyl-[acyl-carrier-protein] | H+ + Malonyl-acyl-carrierprotein- + Acetyl-ACP -> CO2 + Acetoacetyl-ACP + ACP | cytosol | 2.3.1.41, 2.3.1.85, 2.3.1.86, 2.3.1.179, 2.3.1.180 | - | -
rxn05339: (3R)-3-Hydroxybutanoyl-[acyl-carrier protein]:NADP+ oxidoreductase | NADP + (R)-3-Hydroxybutanoyl-[acyl-carrier protein] <-> NADPH + H+ + Acetoacetyl-ACP | cytosol | 1.1.1.100, 2.3.1.85, 2.3.1.86 | - | -
rxn00947: Palmitate:CoA ligase (AMP-forming) | ATP + CoA + H+ + Palmitate -> PPi + AMP + Palmitoyl-CoA | cytosol | 6.2.1.3 | - | -
rxn05329: (3R)-3-Hydroxybutanoyl-[acyl-carrier-protein] hydro-lyase | (R)-3-Hydroxybutanoyl-[acyl-carrier protein] <-> H2O + But-2-enoyl-[acyl-carrier protein] | cytosol | 4.2.1.58 | - | -
rxn05322: Butyryl-[acyl-carrier protein]:malonyl-CoA | NADH + H+ + But-2-enoyl-[acyl-carrier protein] -> NAD + Butyryl-ACP | cytosol | 1.3.1.9, 2.3.1.86 | - | -
rxn07577: 3oxoacyl-acp reductase (c18:0) | NADPH + H+ + 3-Oxostearoyl-[acp] -> NADP + 3-Hydroxystearoyl-[acp] | cytosol | 1.1.1.100 | - | -
rxn07578: 3hydroxyacyl-acp dehydratase (c18:0) | H2O + (2E)-Octadecenoyl-[acp] -> 3-Hydroxystearoyl-[acp] | cytosol | 4.2.1.- | - | -
rxn07579 | NADH + H+ + (2E)-Octadecenoyl-[acp] -> NAD + Stearoyl-[acyl-carrier protein] | cytosol | 1.3.1.- | - | -